Methane metabolism in Salmonella enterica subsp enterica serovar Kentucky str CDC 191
Subsystem of AGORA2 Salmonella enterica subsp enterica serovar Kentucky str CDC 191, a genome-scale metabolic model of Salmonella enterica subsp enterica serovar Kentucky str CDC 191, version 2.01. It holds 5 reactions and 5 genes.

1. 6-phospho-3-hexuloisomerase, EC 5.3.1.27
   D-arabino-6-Phospho-hex-3-ulose ⇌ D-Fructose 6-phosphate  (cytosol)
   Genes: SEKB_RS13785 or WP_001149561.1

2. alpha,beta-Dihydroxyethyl-TPP:formaldehyde glycolaldehydetransferase
   alpha,beta-Dihydroxyethyl-ThDP + formaldehyde ⇌ glycerone + H+ + Thiamine diphosphate  (cytosol)
   Genes: WP_000006782.1

3. D-Xylulose-5-phosphate:formaldehyde glycolaldehydetransferase
   formaldehyde + D-xylulose 5-phosphate(2-) ⇌ glycerone + Glyceraldehyde 3-phosphate  (cytosol)
   Genes: WP_000006782.1

4. formaldehyde dehydrogenase, EC 1.1.1, 1.1.1.284
   hydroxymethylglutathione + NAD+ ⇌ S-formylglutathionate(1-) + H+ + NADH  (cytosol)
   Genes: SEKB_RS03160

5. S-(hydroxymethyl)glutathione:NADP+ oxidoreductase, EC 1.1.1.284
   S-(hydroxymethyl)glutathione(1-) + NADP+ ⇌ S-formylglutathionate(1-) + H+ + NADPH  (cytosol)
   Genes: WP_000646118.1 or SEKB_RS03160

Genes: SEKB_RS13785, WP_001149561.1, WP_000006782.1, SEKB_RS03160, WP_000646118.1